Citrate cycle (TCA cycle) in an organism or community that the file does not name
Subsystem of Rhodobacter_fbamdl_KBase_model (kbaseapps/FBAFileUtil), a genome-scale metabolic model of an organism or community that the file does not name. It holds 11 reactions and 11 genes.
The model file names no subsystems; reactions are grouped by the subsystem or pathway that their identifiers have in BiGG, VMH, KEGG or MetaCyc, so a group may be only a fragment of its pathway.

1. Isocitrate:NADP+ oxidoreductase (decarboxylating), EC 1.1.1.42
   NADP + Isocitrate <-> H+ + Oxalosuccinate + NADPH  (cytosol_0)
   Genes: RSP_1559 or RSP_0446

2. Oxalosuccinate:NADP+ oxidoreductase (decarboxylating), EC 1.1.1.42, 4.1.1.-
   H+ + Oxalosuccinate -> CO2 + 2-Oxoglutarate  (cytosol_0)
   Genes: RSP_1559 or RSP_0446

3. 2-Oxoglutarate:Thiamin diphosphate 2-oxidoreductase(decarboxylating, EC 1.2.4.2
   H+ + 2-Oxoglutarate + TPP -> 3-Carboxy-1-hydroxypropyl-ThPP + CO2  (cytosol_0)
   Genes: RSP_0965

4. 3-Carboxy-1-hydroxypropyl-ThPP:lipoamde, EC 1.2.4.2
   Lipoamide + 3-Carboxy-1-hydroxypropyl-ThPP <-> S-Succinyldihydrolipoamide + TPP  (cytosol_0)
   Genes: RSP_0965

5. succinyl-CoA:enzyme N6-(dihydrolipoyl)lysine S-succinyltransferase, EC 2.3.1.61
   Dihydrolipoamide + Succinyl-CoA <-> S-Succinyldihydrolipoamide + CoA  (cytosol_0)
   Genes: RSP_0964

6. (S)-malate:NAD+ oxidoreductase, EC 1.1.1.299, 1.1.1.37
   L-Malate + NAD <-> H+ + Oxaloacetate + NADH  (cytosol_0)
   Genes: RSP_0968

7. Citrate oxaloacetate-lyase ((pro-3S)-CH2COO- -> acetyl-CoA), EC 2.3.3.1, 2.3.3.16, 2.3.3.3
   Oxaloacetate + H2O + Acetyl-CoA -> Citrate + H+ + CoA  (cytosol_0)
   Genes: RSP_1994

8. citrate hydro-lyase, EC 4.2.1.3, 4.2.1.4
   Citrate <-> cis-Aconitate + H2O  (cytosol_0)
   Genes: RSP_1806

9. isocitrate hydro-lyase, EC 4.2.1.3
   Isocitrate <-> cis-Aconitate + H2O  (cytosol_0)
   Genes: RSP_1806

10. (S)-Malate hydro-lyase, EC 4.2.1.2
   L-Malate <-> H2O + Fumarate  (cytosol_0)
   Genes: ((RSP_2138)) or ((RSP_3146))

11. Succinate:CoA ligase (ADP-forming), EC 6.2.1.5
   Succinate + ATP + CoA <-> Succinyl-CoA + Phosphate + ADP  (cytosol_0)
   Genes: (RSP_0967) and (RSP_0966)

Genes: RSP_1559, RSP_0446, RSP_0968, RSP_1806, RSP_0965, RSP_2138, RSP_3146, RSP_1994, RSP_0967, RSP_0966, RSP_0964